Starch and sucrose metabolism in Escherichia coli C 34666
Subsystem of AGORA2 Escherichia coli C 34666, a genome-scale metabolic model of Escherichia coli C 34666, version 2.01. It holds 26 reactions and 31 genes.

1. 1,4-beta-D-Glucan glucohydrolase, EC 3.2.1.21
   cellobiose + H2O -> 2 D-glucose  (cytosol)
   Genes: WP_003956539.1

2. beta-glucosidase (methyl-alpha-D-glucoside), EC 3.2.1.21
   H2O + alpha-Methyl-D-glucoside <-> D-glucose + methanol  (cytosol)
   Genes: WP_003956539.1

3. beta-glucosidase, EC 3.2.1.21
   H2O + beta-Methylglucoside <-> D-glucose + methanol  (cytosol)
   Genes: WP_003956539.1

4. Maltose phosphorylase, EC 2.4.1.8
   Maltose + phosphate <-> beta D-Glucose 1-phosphate + D-glucose  (cytosol)
   Genes: ECC34666_RS15715 and ECC34666_RS15715

5. alpha,alpha-Trehalose:orthophosphate beta-D-glucosyltransferase, EC 2.4.1.64
   phosphate + Trehalose <-> beta D-Glucose 1-phosphate + D-glucose  (cytosol)
   Genes: ECC34666_RS15715 and ECC34666_RS15715

6. Sucrose:sucrose 1F-beta-D-fructosyltransferase
   2 Sucrose <-> 1F-beta-D-Fructosylsucrose + D-glucose  (cytosol)
   Genes: ECC34666_RS18370 or WP_001297200.1

7. beta-glucoside kinase, cellobiose kinase
   ATP + cellobiose -> 6-Phospho-beta-D-glucosyl-(1,4)-D-glucose + ADP + H+  (cytosol)
   Genes: ECC34666_RS16880 or WP_001116566.1

8. glycogen synthase (ADPGlc), EC 2.4.1.21
   ADP alpha-D-glucoside(2-) -> ADP + Glycogen + H+  (cytosol)
   Genes: ECC34666_RS05280

9. glycogen phosphorylase
   Glycogen + phosphate -> D-Glucose 1-phosphate  (cytosol)
   Genes: (ECC34666_RS05350 or WP_001582140.1) or (WP_000993449.1 or ECC34666_RS05285)

10. 3 phospho D glyceroyl phosphate alpha D glucose 1 phosphate 6 phosphotransferase
   3-Phospho-D-glyceroyl phosphate + D-Glucose 1-phosphate <-> 3-Phospho-D-glycerate + Alpha-D-Glucose 1,6-bisphosphate  (cytosol)
   Genes: ECC34666_RS02745

11. Maltodextrin phosphorylase (maltopentaose), EC 2.4.1.1
   maltopentaose + phosphate <-> D-Glucose 1-phosphate + Maltotetraose  (cytosol)
   Genes: ECC34666_RS05350 or WP_001582140.1

12. Maltodextrin phosphorylase (maltohexaose), EC 2.4.1.1
   Maltohexaose + phosphate <-> D-Glucose 1-phosphate + maltopentaose  (cytosol)
   Genes: WP_001582140.1 or ECC34666_RS05350

13. Maltodextrin phosphorylase (maltoheptaose), EC 2.4.1.1
   maltoheptaose + phosphate <-> D-Glucose 1-phosphate + Maltohexaose  (cytosol)
   Genes: WP_001582140.1 or ECC34666_RS05350

14. Amylomaltase (maltohexaose), EC 2.4.1.25
   Maltose + Maltohexaose -> D-glucose + maltoheptaose  (cytosol)
   Genes: ECC34666_RS05355

15. Amylomaltase (maltopentaose), EC 2.4.1.25
   Maltose + maltopentaose -> D-glucose + Maltohexaose  (cytosol)
   Genes: ECC34666_RS05355

16. Amylomaltase (maltotetraose), EC 2.4.1.25
   Maltose + Maltotetraose -> D-glucose + maltopentaose  (cytosol)
   Genes: ECC34666_RS05355

17. maltose-6-phosphate hydrolase, EC 3.2.1.122
   H2O + Maltose 6-phosphate -> D-Glucose 6-phosphate + D-glucose  (cytosol)

18. alpha,alpha-trehalose-phosphate synthase (UDP-forming), EC 2.4.1.15
   D-Glucose 6-phosphate + UDPglucose -> H+ + alpha,alpha-Trehalose 6-phosphate + UDP  (cytosol)
   Genes: ECC34666_RS12820

19. trehalose-6-phosphate hydrolase, EC 3.2.1.93
   H2O + alpha,alpha-Trehalose 6-phosphate -> D-Glucose 6-phosphate + D-glucose  (cytosol)
   Genes: ECC34666_RS00990

20. trehalose-phosphatase, EC 3.1.3.12
   H2O + alpha,alpha-Trehalose 6-phosphate -> phosphate + Trehalose  (cytosol)
   Genes: ECC34666_RS12815

21. maltose trehalose isomerase, EC 5.4.99.16
   Trehalose <-> Maltose  (cytosol)
   Genes: WP_003957511.1 or ECC34666_RS07855

22. Amylomaltase (maltotriose), EC 2.4.1.25
   Maltose + maltotriose -> D-glucose + Maltotetraose  (cytosol)
   Genes: ECC34666_RS05355

23. Alpha-Glucosidase, EC 3.2.1.20
   H2O + Maltose -> 2 D-glucose  (cytosol)
   Genes: (WP_001375203.1 or WP_003958830.1) or ECC34666_RS21105 or ECC34666_RS23820

24. maltose O-acetyltransferase, EC 2.3.1.79
   Acetyl-CoA + Maltose <-> Acetyl-maltose + CoA  (cytosol)
   Genes: WP_000102568.1 or ECC34666_RS20825

25. Alpha, Alpha-Trehalase, EC 3.2.1.28
   H2O + Trehalose -> 2 D-glucose  (cytosol)
   Genes: (WP_000934218.1 or WP_000841709.1 or ECC34666_RS16305) or ECC34666_RS04730 or (ECC34666_RS14215 or WP_000945912.1)

26. UDPglucose Pyrophosphohydrolase, EC 3.6.1.45, 3.6.1.8, 3.6.1.9
   H2O + UDPglucose -> D-Glucose 1-phosphate + 2 H+ + UMP  (cytosol)
   Genes: ECC34666_RS20720

Genes: ECC34666_RS05355, WP_003956539.1, ECC34666_RS16880, WP_001116566.1, ECC34666_RS02745, ECC34666_RS05350, WP_001582140.1, WP_000993449.1, ECC34666_RS05285, ECC34666_RS05280, WP_001375203.1, WP_003958830.1, ECC34666_RS21105, ECC34666_RS23820, WP_000102568.1, ECC34666_RS20825, ECC34666_RS15715, WP_003957511.1, ECC34666_RS07855, ECC34666_RS18370, WP_001297200.1, ECC34666_RS00990, ECC34666_RS12815, ECC34666_RS12820, WP_000934218.1, WP_000841709.1, ECC34666_RS16305, ECC34666_RS04730, ECC34666_RS14215, WP_000945912.1, ECC34666_RS20720